One subsystem of SRR9220085.asm1 (Gibbons-Lab/2021_microbiome_course_data), a genome-scale metabolic model of an organism or community that the file does not name: 43 reactions and 24 genes.
The model file names no subsystems; reactions are grouped by the subsystem or pathway that their identifiers have in BiGG, VMH, KEGG or MetaCyc, so a group may be only a fragment of its pathway.

- (S)-2-Acetolactate → 2-Oxo-3-hydroxyisovalerate in the cytosol. 2-Acetolactate methylmutase, encoded by k141_23_394.
- (R)-2,3-Dihydroxy-3-methylbutanoate + NADP+ ⇌ 2-Oxo-3-hydroxyisovalerate + H+ + NADPH in the cytosol. (R)-2,3-Dihydroxy-3-methylbutanoate:NADP+ oxidoreductase, encoded by k141_23_394.
- 2 methylbutyraldehyde + H2O + NAD+ ⇌ 2 methyl butanoic acid + 2 H+ + NADH in the cytosol. 2 methylbutanal dehydrogenase acid forming, no gene assigned.
- O-Acetyl-L-serine + Reduced thioredoxin + Thiosulfate → Acetate + L-Cysteine + Sulfite + Oxidized thioredoxin + H+ in the cytosol. O3-Acetyl-L-serine acetate-lyase (adding hydrogen sulfide), encoded by k141_11_16.
- 2-Oxoglutarate + L-Cysteine → L-Glutamate + Mercaptopyruvate in the cytosol. Aspartate transaminase, encoded by k141_23_204.
- 2-Oxoglutarate + N6 Acetyl LL 2 6 diaminoheptanedioate + H+ ⇌ N Acetyl L 2 amino 6 oxopimelate + L-Glutamate in the cytosol. Acetyldiaminopimelate transaminase, no gene assigned.
- Ala L glu L + H2O ⇌ L-Alanine + L-Glutamate in the cytosol. Aminopeptidase, encoded by k141_20_115.
- L-Alanine + H2O + NAD+ → H+ + NADH + Ammonium + Pyruvate in the cytosol. L-alanine dehydrogenase (EC 1.4.1.1), encoded by k141_11_291.
- Ala L asp L + H2O ⇌ L-Alanine + L-Aspartate in the cytosol. Aminopeptidase, encoded by k141_20_115.
- H2O + H+ + Met L ala L C8H16N2O3S ⇌ L-Alanine + L-Methionine in the cytosol. Aminopeptidase, encoded by k141_20_115.
- Gly asp L + H2O ⇌ L-Aspartate + Glycine in the cytosol. Aminopeptidase, encoded by k141_20_115.
- L-Aspartate + ATP + L-Citrulline → AMP + N(omega)-(L-Arginino)succinate + Diphosphate + H+ in the cytosol. Argininosuccinate synthase, reversible, encoded by k141_11_512.
- Gly asn L + H2O ⇌ L-Asparagine + Glycine in the cytosol. Aminopeptidase, encoded by k141_20_115.
- Gly glu L + H2O ⇌ L-Glutamate + Glycine in the cytosol. Aminopeptidase, encoded by k141_20_115.
- N2-Acetyl-L-ornithine + L-Glutamate ⇌ N-Acetyl-L-glutamate + Ornithine in the cytosol. Ornithine transacetylase (EC 2.3.1.35), encoded by k141_11_517.
- Carbamoyl phosphate + Ornithine ⇌ L-Citrulline + H+ + Phosphate in the cytosol. Ornithine carbamoyltransferase, encoded by k141_11_514.
- Gly pro L C7H12N2O3 + H2O → Glycine + H+ + L-Proline in the cytosol. Aminopeptidase, encoded by k141_20_115.
- H2O + Proline-histidine-glutamine tripeptide → L-Glutamate + L-Histidine + L-Proline in the cytosol. Aminopeptidase, encoded by k141_20_115.
- H2O + Serine-glutamine-glycine tripeptide → L-Glutamate + Glycine + L-Serine in the cytosol. Aminopeptidase, encoded by k141_20_115.
- 4-Phospho-L-aspartate + NADPH + H+ ⇌ L-Aspartate 4-semialdehyde + NADP+ + Phosphate in the cytosol. Aspartate-semialdehyde dehydrogenase, no gene assigned.
- 2 ATP + L-Glutamine + H2O + Bicarbonate → 2 ADP + Carbamoyl phosphate + L-Glutamate + 2 H+ + Phosphate in the cytosol. Carbamoyl-phosphate synthase (glutamine-hydrolysing), encoded by k141_11_79 and k141_11_80.
- 5-O-(1-Carboxyvinyl)-3-phosphoshikimate → Chorismate + Phosphate in the cytosol. Chorismate synthase, encoded by k141_11_270.
- O-Acetyl-L-serine + L-Homocysteine → Acetate + L-Cystathionine + H+ in the cytosol. Cystathionine gamma-lyase, encoded by k141_11_17.
- 2-Dehydro-3-deoxy-D-arabino-heptonate 7-phosphate → 3-Dehydroquinate + Phosphate in the cytosol. 3-dehydroquinate synthase, encoded by k141_11_271.
- ATP + L-Homoserine → ADP + O-Phospho-L-homoserine + H+ in the cytosol. Homoserine kinase, encoded by k141_17_92.
- 3-Carboxy-2-hydroxy-4-methylpentanoate + NAD+ → (2S)-2-isopropyl-3-oxosuccinate + H+ + NADH in the cytosol. 3-isopropylmalate dehydrogenase, encoded by k141_21_53.
- (2S)-2-isopropyl-3-oxosuccinate + H+ → 4-Methyl-2-oxopentanoate + CO2 in the cytosol. (2S)-2-isopropyl-3-oxosuccinate decarboxylation (spontaneous), no gene assigned.
- LL-2,6-Diaminoheptanedioate + 2-Oxoglutarate → L-Glutamate + H2O + H+ + 2,3,4,5-Tetrahydrodipicolinate in the cytosol. LL-diaminopimelate aminotransferase (EC 2.6.1.83), encoded by k141_11_39.
- L-Histidinol + NAD+ → H+ + L-Histidinal + NADH in the cytosol. L-Histidinol NAD oxidoreductase, encoded by k141_20_160.
- H2O + L-Histidinal + NAD+ → 2 H+ + L-Histidine + NADH in the cytosol. L-Histidinal NAD oxidoreductase, encoded by k141_20_160.
- S-Adenosyl-L-homocysteine + H+ + 5 Methyltetrahydropteroyltri L glutamate C25H36N8O12 ⇌ S-Adenosyl-L-methionine + Tetrahydropteroyltri L glutamate C24H34N8O12 in the cytosol. 5-methyltetrahydropteroyltriglutamate methyltransferase, encoded by k141_11_328.
- Glyceraldehyde 3-phosphate + L-Glutamine + Alpha-D-Ribose 5-phosphate → L-Glutamate + 3 H2O + H+ + Phosphate + Pyridoxal 5'-phosphate in the cytosol. Pyridoxal-5-phosphate synthase, encoded by k141_17_100 and k141_17_101.
- Glyceraldehyde 3-phosphate + L-Glutamine + D-Ribulose 5-phosphate → L-Glutamate + 3 H2O + H+ + Phosphate + Pyridoxal 5'-phosphate in the cytosol. Pyridoxal-5-phosphate synthase, encoded by k141_17_100 and k141_17_101.
- H2O + 1-(5-Phosphoribosyl)-ATP → Diphosphate + 1-(5-Phosphoribosyl)-AMP + H+ in the cytosol. Phosphoribosyl-ATP pyrophosphatase, encoded by k141_11_463.
- 2-Methylbutanoyl-CoA + Phosphate → 2 methylbutanoyl p + CoA in the cytosol. 2 oxobutanoyl coa phosphotransacetylation, encoded by k141_11_252.
- 2 methylbutanoyl p + ADP → 2 methyl butanoic acid + ATP in the cytosol. 2 methylbutanoyl p acyl kinase, encoded by k141_11_253.
- Isovaleryl-CoA + Phosphate → CoA + Isovaleryl phosphate in the cytosol. Isovaleryl coa phosphotransacetylation, encoded by k141_11_252.
- ADP + Isovaleryl phosphate → 3 methylbutanoic acid + ATP in the cytosol. Isovaleryl p acyl kinase, encoded by k141_11_253.
- Isobutyryl-CoA + Phosphate → CoA + Isobutyryl phosphate in the cytosol. Isobutyryl phosphotransacetylase, encoded by k141_11_252.
- ADP + Isobutyryl phosphate → 2 methylpropanoic acid + ATP in the cytosol. Isobutyryl p acyl kinase, encoded by k141_11_253.
- 2 methylpropanoic acid [cytosol] + H+ [cytosol] ⇌ 2 methylpropanoic acid [extracellular space] + H+ [extracellular space]. 2 methylpropanoic acid transport H symport, no gene assigned.
- H2O + L-Threonine O-3-phosphate ⇌ Phosphate + L-Threonine in the cytosol. Phospho-threonine phosphatase, encoded by k141_23_427.
- O2 + Phenylpyruvate → Benzaldehyde + H+ + Oxalate in the cytosol. Phenylpyruvate oxidation chemical, no gene assigned.

Genes: k141_23_394, k141_11_253, k141_11_16, k141_11_291, k141_20_115, k141_11_512, k141_23_204, k141_11_79, k141_11_80, k141_11_270, k141_11_17, k141_11_271, k141_17_92, k141_21_53, k141_11_39, k141_20_160, k141_11_328, k141_11_514, k141_11_517, k141_17_100, k141_17_101, k141_11_463, k141_11_252, k141_23_427

Subsystem: Amino Acid Metabolism